heme b biosynthesis II (oxygen-independent) in Flagellimonas algicola
Subsystem of Allomuricauda_algicola (AuReMe/HoloInteract), a genome-scale metabolic model of Flagellimonas algicola. It holds 3 reactions and 4 genes.

- protoheme + 2 H+ ⇌ protoporphyrin IX + Fe2+ in the cytosol. ferrochelatase, encoded by FGG15_RS12095.
- uroporphyrinogen-III + 4 H+ → coproporphyrinogen III + 4 CO2 in the cytosol. uroporphyrinogen decarboxylase, encoded by FGG15_RS12130.
- 2 S-adenosyl-L-methionine + coproporphyrinogen III → protoporphyrinogen IX + 2 CO2 + 2 L-methionine + 2 5'-deoxyadenosine in the cytosol. coproporphyrinogen dehydrogenase, encoded by (FGG15_RS10005) or (FGG15_RS09520).

Genes: FGG15_RS10005, FGG15_RS09520, FGG15_RS12095, FGG15_RS12130